Lipopolysaccharide biosynthesis in Achromobacter xylosoxidans A8
Subsystem of AGORA2 Achromobacter xylosoxidans A8, a genome-scale metabolic model of Achromobacter xylosoxidans A8, version 2.01. It holds 30 reactions and 20 genes.

1. 3-deoxy-D-manno-octulosonic-acid 8-phosphate synthease, reversible (KDOPSr), EC 2.5.1.55
   D-Arabinose 5-phosphate + H2O + Phosphoenolpyruvate <=> 3-Deoxy-D-manno-octulosonate 8-phosphate + phosphate  (cytosol)
   Genes: g.3268.peg.3200

2. 3-deoxy-manno-octulosonate-8-phosphatase (KDOPP), EC 3.1.3.45
   H2O + 3-Deoxy-D-manno-octulosonate 8-phosphate => 3-Deoxy-D-manno-2-octulosonate + phosphate  (cytosol)
   Genes: g.3268.peg.5851

3. 3-deoxy-manno-octulosonate cytidylyltransferase (KDOCT2), EC 2.7.7.38
   CTP + 3-Deoxy-D-manno-2-octulosonate => CMP-3-deoxy-D-manno-octulosonate + Diphosphate  (cytosol)
   Genes: ((g.3268.peg.3739)) or ((g.3268.peg.2213))

4. 3-deoxy-D-manno-octulosonic acid transferase (CDOSKT), EC 2.4.99.13
   CMP-3-deoxy-D-manno-octulosonate + KDO-lipid IV(A) <=> CMP + H+ + KDO(2)-lipid IV(A)  (cytosol)
   Genes: g.3268.peg.5342

5. Endotoxin Synthesis (lauroyl transferase) (EDTXS1), EC 2.3.1.-
   Dodecanoyl-ACP (n-C12:0ACP) + KDO(2)-lipid IV(A) => acyl carrier protein + KDO(2)-lipid IV(A) with laurate  (cytosol)
   Genes: g.3268.peg.5535 or g.3268.peg.5682

6. Endotoxin Synthesis (myristoyl transferase) (EDTXS2), EC 2.3.1.-
   KDO(2)-lipid IV(A) with laurate + Myristoyl-ACP (n-C14:0ACP) => acyl carrier protein + KDO(2)-lipid (A)  (cytosol)

7. heptosyltransferase I (LPS core synthesis) (HEPT1), EC 2.4.1.-
   ADP-L-glycero-D-manno-heptose + KDO(2)-lipid (A) => ADP + H+ + heptosyl-kdo2-lipidA  (cytosol)
   Genes: g.3268.peg.5795

8. heptosyltransferase II (LPS core synthesis) (HEPT2), EC 2.4.1.-
   ADP-L-glycero-D-manno-heptose + heptosyl-kdo2-lipidA => ADP + H+ + heptosyl-heptosyl-kdo2-lipidA  (cytosol)
   Genes: g.3268.peg.1042 or g.3268.peg.4024 or g.3268.peg.2827

9. LPS heptose kinase I (LPS core synthesis) (HEPK1), EC 2.7.1.166
   ATP + heptosyl-heptosyl-kdo2-lipidA => ADP + H+ + phospho-heptosyl-heptosyl-kdo2-lipidA  (cytosol)

10. heptosyltransferase III (LPS core synthesis) (HEPT3), EC 2.4.1.-
   ADP-L-glycero-D-manno-heptose + phospho-heptosyl-heptosyl-kdo2-lipidA => ADP + H+ + heptosyl-phospho-heptosyl-heptosyl-kdo2-lipidA  (cytosol)

11. LPS heptose kinase II (LPS core synthesis) (HEPK2), EC 2.7.1.167
   ATP + heptosyl-phospho-heptosyl-heptosyl-kdo2-lipidA => ADP + H+ + phospho-heptosyl-phospho-heptosyl-heptosyl-kdo2-lipidA  (cytosol)

12. 3-deoxy-D-manno-octulosonic acid transferase III (LPS core biosynthesis) (MOAT3C), EC 2.4.99.12
   CMP-3-deoxy-D-manno-octulosonate + phospho-heptosyl-phospho-heptosyl-heptosyl-kdo2-lipidA => CMP + H+ + kdo-phospho-heptosyl-phospho-heptosyl-heptosyl-kdo2-lipidA  (cytosol)

13. rhamnosyltransferase I (LPS core biosynthesis) (RHAT1), EC 2.4.1.-
   dTDP-L-rhamnose + kdo-phospho-heptosyl-phospho-heptosyl-heptosyl-kdo2-lipidA => dTDP + H+ + inner core oligosaccharide lipid A (E coli)  (cytosol)

14. glucosyltransferase I (LPS core synthesis) (GLCTR1), EC 2.4.1.-
   inner core oligosaccharide lipid A (E coli) + UDPglucose => glucosyl-inner core oligosaccharide lipid A + H+ + UDP  (cytosol)

15. galactosyltransferase I (LPS core synthesis) (GALT1), EC 2.4.1.-
   glucosyl-inner core oligosaccharide lipid A + UDPglucose => galactosyl-glucosyl-inner core oligosaccharide lipid A + H+ + UDP  (cytosol)

16. glucosyltransferase II (LPS core synthesis) (GLCTR2), EC 2.4.1.-
   galactosyl-glucosyl-inner core oligosaccharide lipid A + UDPglucose => glucosyl-galactosyl-glucosyl-inner core oligosaccharide lipid A + H+ + UDP  (cytosol)

17. glucosyltransferase III (LPS core synthesis) (GLCTR3), EC 2.4.1.-
   glucosyl-galactosyl-glucosyl-inner core oligosaccharide lipid A + UDPglucose => glucosyl-glucosyl-galactosyl-glucosyl-inner core oligosaccharide lipid A + H+ + UDP  (cytosol)

18. heptosyltransferase IV (LPS core synthesis) (HEPT4), EC 2.4.1.56
   ADP-L-glycero-D-manno-heptose + glucosyl-glucosyl-galactosyl-glucosyl-inner core oligosaccharide lipid A => ADP + core oligosaccharide lipid A + H+  (cytosol)

19. 3-deoxy-D-manno-octulosonic acid transferase (MOAT), EC 2.4.99.12
   CMP-3-deoxy-D-manno-octulosonate + 2,3,23-Tetrakis(beta-hydroxymyristoyl)-D-glucosaminyl-1,6-beta-D-glucosamine 1,4-bisphosphate => CMP + H+ + KDO-lipid IV(A)  (cytosol)
   Genes: g.3268.peg.5342

20. sedoheptulose 7-phosphate isomerase (reversible) (S7PIr), EC 5.3.1.-
   Sedoheptulose 7-phosphate <=> D-Glycero-D-manno-heptose 7-phosphate  (cytosol)

21. D-glycero-D-manno-heptose 7-phosphate kinase (GMHEPK), EC 2.7.1.167, 2.7.7.70
   ATP + D-Glycero-D-manno-heptose 7-phosphate => ADP + D-Glycero-D-manno-heptose 1,7-bisphosphate + H+  (cytosol)

22. D-glycero-D-manno-heptose 1,7-bisphosphate phosphatase (GMHEPPA), EC 3.1.3.82, 3.1.3.83
   D-Glycero-D-manno-heptose 1,7-bisphosphate + H2O => D-Glycero-D-manno-heptose 1-phosphate + phosphate  (cytosol)
   Genes: g.3268.peg.6622

23. D-glycero-D-manno-hepose 1-phosphate adenyltransferase (GMHEPAT), EC 2.7.1.167, 2.7.7.70
   ATP + D-Glycero-D-manno-heptose 1-phosphate + H+ => ADP-D-glycero-D-manno-heptose + Diphosphate  (cytosol)

24. ADP-D-glycero-D-manno-heptose epimerase (AGMHE), EC 5.1.3.20
   ADP-D-glycero-D-manno-heptose => ADP-L-glycero-D-manno-heptose  (cytosol)
   Genes: g.3268.peg.940

25. dTDP-4-dehydrorhamnose reductase, reversible (TDPDRRr), EC 1.1.1.133
   dTDP-4-dehydro-6-deoxy-L-mannose(2-) + H+ + NADPH <=> dTDP-L-rhamnose + NADP+  (cytosol)
   Genes: ((g.3268.peg.5461)) or ((g.3268.peg.5461))

26. UDP-3-O-acetylglucosamine deacetylase (UHGADA), EC 3.5.1.108
   H2O + UDP-3-O-(3-hydroxytetradecanoyl)-N-acetylglucosamine => Acetate + UDP-3-O-(3-hydroxytetradecanoyl)-D-glucosamine  (cytosol)
   Genes: g.3268.peg.6597

27. UDP-3-O-(3-hydroxymyristoyl)glucosamine acyltransferase (U23GAAT), EC 2.3.1.191
   (R)-3-Hydroxytetradecanoyl-[acyl-carrier protein] + UDP-3-O-(3-hydroxytetradecanoyl)-D-glucosamine => acyl carrier protein + H+ + UDP-2,3-bis(3-hydroxytetradecanoyl)glucosamine  (cytosol)
   Genes: g.3268.peg.2836 or g.3268.peg.5963

28. Lipid A disaccaride synthase (LPADSS), EC 2.4.1.182
   2,3-Bis(3-hydroxytetradecanoyl)-beta-D-glucosaminyl 1-phosphate + UDP-2,3-bis(3-hydroxytetradecanoyl)glucosamine => H+ + Lipid A Disaccharide + UDP  (cytosol)
   Genes: g.3268.peg.2732

29. Tetraacyldisaccharide 4kinase (TDSK), EC 2.7.1.130
   ATP + Lipid A Disaccharide => ADP + H+ + 2,3,23-Tetrakis(beta-hydroxymyristoyl)-D-glucosaminyl-1,6-beta-D-glucosamine 1,4-bisphosphate  (cytosol)
   Genes: g.3268.peg.3771

30. UDP-sugar hydrolase (USHD), EC 3.6.1.45
   H2O + UDP-2,3-bis(3-hydroxytetradecanoyl)glucosamine => 2 H+ + 2,3-Bis(3-hydroxytetradecanoyl)-beta-D-glucosaminyl 1-phosphate + UMP  (cytosol)
   Genes: g.3268.peg.3718